Pantothenate and CoA biosynthesis in Chlamydia trachomatis E/Bour
Subsystem of Path2Models BMID000000142388, a genome-scale metabolic model of Chlamydia trachomatis E/Bour. It holds 7 reactions and 5 genes.
The model assigns no subsystems; reactions are grouped by the KEGG pathway of their KEGG reaction, so a group may be only a fragment of its pathway. Arrows are two-way because the pipeline did not curate directions.

1. ATP:dephospho-CoA 3'-phosphotransferase (MNXR1772_i), EC 2.7.1.24
   H(+) + CoA + ADP <-> ATP + 3'-dephospho-CoA(2-)  (intracellular)
   Genes: BOUR_00526 or MetaCyc_GJU4_522_MONOMER
   KEGG R00130

2. ATP:pantetheine-4'-phosphate adenylyltransferase (MNXR4514_i), EC 2.7.7.3
   H(+) + ATP + D-pantetheine 4'-phosphate <-> diphosphate(3-) + 3'-dephospho-CoA(2-)  (intracellular)
   Genes: MetaCyc_GJU4_522_MONOMER
   KEGG R03035

3. (R)-4'-Phosphopantothenate:L-cysteine ligase (MNXR4400_i), EC 6.3.2.5
   (R)-4'-phosphopantothenate + L-cysteine zwitterion + CTP(3-) <-> H(+) + diphosphate(3-) + CMP + N-[(R)-4-phosphonatopantothenoyl]-L-cysteinate  (intracellular)
   KEGG R04231

4. N-[(R)-4'-Phosphopantothenoyl]-L-cysteine carboxy-lyase (MNXR4382_i), EC 4.1.1.36
   H(+) + N-[(R)-4-phosphonatopantothenoyl]-L-cysteinate <-> CO(2) + D-pantetheine 4'-phosphate  (intracellular)
   KEGG R03269

5. [Acyl-carrier-protein] 4'-pantetheine-phosphohydrolase (MNXR35616_i), EC 3.1.4.14
   H2O + holo-[acyl-carrier protein] <-> apo-[acyl-carrier protein] + D-pantetheine 4'-phosphate  (intracellular)
   KEGG R01623

6. CoA:apo-[acyl-carrier-protein] pantetheinephosphotransferase (MNXR35618_i), EC 2.7.8.-, 2.7.8.7
   CoA + apo-[acyl-carrier protein] <-> adenosine 3',5'-bisphosphate + holo-[acyl-carrier protein]  (intracellular)
   Genes: BOUR_00102 or MetaCyc_GJU4_104_MONOMER
   KEGG R01625

7. L-Valine:2-oxoglutarate aminotransferase (MNXR32586_i), EC 2.6.1.42, 2.6.1.6
   3-methyl-2-oxobutanoate + L-glutamate <-> L-valine zwitterion + 2-oxoglutarate  (intracellular)
   Genes: BOUR_00830
   KEGG R01214